starch biosynthesis in an organism or community that the file does not name
Subsystem of Cecum.out.p_ctg.gfa.seq.fa.len.linear.fa.bin.510 (ParkinsonLab/ChickenGIT_modeling), a genome-scale metabolic model of an organism or community that the file does not name. It holds 11 reactions and 3 genes.

- Glucose-1-phosphate <=> D-glucose-6-phosphate in the cytosol. alpha-D-Glucose 1-phosphate 1,6-phosphomutase (EC 5.4.2.2, 2.7.5.1), encoded by sequence_1_1176593_1178155.
- D-glucose-6-phosphate <=> D-fructose-6-phosphate in the cytosol. D-glucose-6-phosphate aldose-ketose-isomerase (EC 5.3.1.9), encoded by sequence_1_193469_192165.
- beta-D-Glucose 6-phosphate <=> D-fructose-6-phosphate in the cytosol. beta-D-Glucose 6-phosphate ketol-isomerase (EC 5.3.1.9), encoded by sequence_1_193469_192165.
- D-glucose-6-phosphate <=> beta-D-Glucose 6-phosphate in the cytosol. alpha-D-Glucose 6-phosphate ketol-isomerase (EC 5.3.1.9), encoded by sequence_1_193469_192165.
- Glucose-1-phosphate <=> beta-D-Glucose 6-phosphate in the cytosol. alpha-D-glucose 1,6-phosphomutase (EC 5.4.2.2, 2.7.5.1), encoded by sequence_1_1176593_1178155.
- Ribose 1-phosphate <=> ribose-5-phosphate in the cytosol. D-Ribose 1,5-phosphomutase (EC 5.4.2.2, 2.7.5.1), encoded by sequence_1_1176593_1178155.
- alpha-D-Hexose 1-phosphate <=> alpha-D-Hexose 6-phosphate in the cytosol. alpha-D-Hexose 1-phosphate 1,6-phosphomutase (EC 5.4.2.2, 2.7.5.1), encoded by sequence_1_1176593_1178155.
- branching glycogen => Glycogen in the cytosol. 1,4-alpha-glucan branching enzyme (glycogen -> bglycogen) (EC 2.4.1.18), encoded by sequence_2_354372_352816.
- Amylose <=> Glycogen in the cytosol. 1,4-alpha-glucan branching enzyme (EC 2.4.1.18), encoded by sequence_2_354372_352816.
- Ribose 1-phosphate <=> alpha-D-Ribose 5-phosphate in the cytosol. D-Ribose 1,5-phosphomutase (EC 5.4.2.2, 2.7.5.1), encoded by sequence_1_1176593_1178155.
- 6-O-phosphonato-alpha-D-glucopyranose <=> 6-O-phosphonato-beta-D-fructofuranose in the cytosol. alpha-D-Glucose 6-phosphate ketol-isomerase (EC 5.3.1.9), encoded by sequence_1_193469_192165.